One subsystem of AGORA 1.03 Pseudomonas monteilii QM, a genome-scale metabolic model of Pseudomonas monteilii QM: 25 reactions and 20 genes.

1. Delta1-piperideine-2-carboxylate reductase
   L-pipecolic acid + NAD+ <=> 1-piperideine-2-carboxylate + H+ + NADH  (cytosol)
   Genes: g.24403.CDS.3798

2. Delta1-piperideine-2-carboxylate reductase
   L-pipecolic acid + NADP+ <=> 1-piperideine-2-carboxylate + H+ + NADPH  (cytosol)
   Genes: g.24403.CDS.3798

3. 3-aminobutyryl-CoA ammonia-lyase
   L-3-Aminobutyryl-CoA + H+ => crotonoyl-CoA(4-) + Ammonium  (cytosol)
   Genes: g.24403.CDS.5018 or g.24403.CDS.3647

4. Lysine biosynthesis AAA pathway 2/AcetylCoA to Lysine
   N2-Acetyl-L-aminoadipyl-delta-phosphate + NADPH => N2-Acetyl-L-aminoadipate semialdehyde + NADP+ + phosphate  (cytosol)
   Genes: g.24403.CDS.4432 or g.24403.CDS.2811 or g.24403.CDS.4996

5. L-2-Amino-6-oxopimelate conversion to 2,3,4,5-Tetrahydrodipicolinate (spontaneous)
   L-2-Amino-6-oxopimelate => H2O + H+ + 2,3,4,5-Tetrahydrodipicolinate  (cytosol)
   Genes: unknown gene

6. tetrahydrodipicolinate succinylase, EC 2.3.1.117
   H2O + Succinyl-CoA + 2,3,4,5-Tetrahydrodipicolinate => CoA + N-Succinyl-2-L-amino-6-oxoheptanedioate  (cytosol)
   Genes: ((g.24403.CDS.2529)) or ((g.24403.CDS.2529))

7. succinyldiaminopimelate transaminase, EC 2.6.1.17
   2-Oxoglutarate + N-Succinyl-LL-2,6-diaminoheptanedioate <=> L-glutamate(1-) + N-Succinyl-2-L-amino-6-oxoheptanedioate  (cytosol)
   Genes: g.24403.CDS.2786

8. 5-aminopentanoate:2-oxoglutarate aminotransferase, EC 2.6.1.48
   5-Aminopentanoate + 2-Oxoglutarate <=> L-glutamate(1-) + 5-Oxopentanoate  (cytosol)

9. glutarate-semialdehyde:NAD+ oxidoreductase, EC 1.2.1.20
   H2O + NAD+ + 5-Oxopentanoate <=> Glutarate + 2 H+ + NADH  (cytosol)
   Genes: g.24403.CDS.3695

10. glutaryl-CoA synthetase, EC 6.2.1.6
   ATP + CoA + Glutarate => ADP + glutaryl-CoA(5-) + phosphate  (cytosol)

11. L-pipecolate dehydrogenase (1.5.99.3), reversible
   L-pipecolic acid + FAD <=> FADH2 + H+ + 1-piperideine-6-carboxylate  (cytosol)
   Genes: ((g.24403.CDS.1644)) or ((g.24403.CDS.1644))

12. L-pipecolate oxidase (1.5.3.7)
   L-pipecolic acid + O2 => Hydrogen peroxide + H+ + 1-piperideine-6-carboxylate  (cytosol)
   Genes: g.24403.CDS.1373

13. succinyl-diaminopimelate desuccinylase, EC 3.5.1.18
   H2O + N-Succinyl-LL-2,6-diaminoheptanedioate => LL-2,6-Diaminoheptanedioate + Succinate  (cytosol)
   Genes: g.24403.CDS.2175

14. diaminopimelate epimerase, EC 5.1.1.7
   LL-2,6-Diaminoheptanedioate <=> meso-2,6-Diaminoheptanedioate  (cytosol)
   Genes: g.24403.CDS.1209

15. diaminopimelate decarboxylase, EC 4.1.1.20
   meso-2,6-Diaminoheptanedioate + H+ => CO2 + L-lysinium(1+)  (cytosol)
   Genes: g.24403.CDS.1254 or g.24403.CDS.4734

16. L-Lysine:oxygen 2-oxidoreductase (decarboxylating)
   L-lysinium(1+) + O2 => 5-Aminopentanamide + CO2 + H2O  (cytosol)
   Genes: g.24403.CDS.3525

17. 5-Aminopentanamide amidohydrolase, EC 3.5.1.30
   5-Aminopentanamide + H2O => 5-Aminopentanoate + Ammonium  (cytosol)
   Genes: ((g.24403.CDS.3855)) or ((g.24403.CDS.3855))

18. lysine decarboxylase, EC 4.1.1.18
   H+ + L-lysinium(1+) => 1,5-Diaminopentane + CO2  (cytosol)
   Genes: ((g.24403.CDS.2965)) or ((g.24403.CDS.889))

19. Cadaverine aminotranferase
   1,5-Diaminopentane + 2-Oxoglutarate => L-glutamate(1-) + H2O + H+ + Piperideine  (cytosol)

20. Piperideine dehydrogenase, EC 1.5.1
   2 H2O + NAD+ + Piperideine => 5-Aminopentanoate + H+ + NADH  (cytosol)

21. L-2-Aminoadipate-6-semialdehyde:NAD(P)+ 6-oxidoreductase
   alpha-Aminoadipoyl-S-acyl enzyme + 2 H+ + NADPH <=> L-allysine + Holo-Lys2 + NADP+  (cytosol)
   Genes: g.24403.CDS.3083

22. L-2-Aminoadipate-6-semialdehyde:NAD(P)+ 6-oxidoreductase
   L-allysine + H2O + NADP+ => L-2-aminoadipate(1-) + 2 H+ + NADPH  (cytosol)
   Genes: g.24403.CDS.3083

23. L-2-Aminoadipate-6-semialdehyde:NAD(P)+ 6-oxidoreductase
   L-2-aminoadipate(1-) + ATP + H+ => L-2-Aminoadipate adenylate + Diphosphate  (cytosol)
   Genes: g.24403.CDS.3083

24. L-2-Aminoadipate-6-semialdehyde:NAD(P)+ 6-oxidoreductase
   Holo-Lys2 + L-2-Aminoadipate adenylate => alpha-Aminoadipoyl-S-acyl enzyme + AMP + 2 H+  (cytosol)
   Genes: g.24403.CDS.3083

25. L-2-Aminoadipate-6-Semialdehyde:NAD+ 6-Oxidoreductase Lysine Degradation
   L-allysine + H2O + NAD+ => L-2-aminoadipate(1-) + 2 H+ + NADH  (cytosol)
   Genes: g.24403.CDS.3083

Genes: g.24403.CDS.3798, g.24403.CDS.5018, g.24403.CDS.3647, g.24403.CDS.3083, g.24403.CDS.4432, g.24403.CDS.2811, g.24403.CDS.4996, g.24403.CDS.3855, g.24403.CDS.1254, g.24403.CDS.4734, g.24403.CDS.1209, g.24403.CDS.1644, g.24403.CDS.1373, g.24403.CDS.3525, g.24403.CDS.2965, g.24403.CDS.889, g.24403.CDS.3695, g.24403.CDS.2175, g.24403.CDS.2786, g.24403.CDS.2529

Subsystem: Lysine metabolism